One subsystem of Lactobacillus gasseri 130918 (Tjmoutinho/Lactobacillus), a genome-scale metabolic model of Lactobacillus gasseri 130918: 6 reactions and 7 genes.
The model file names no subsystems; reactions are grouped by the subsystem or pathway that their identifiers have in BiGG, VMH, KEGG or MetaCyc, so a group may be only a fragment of its pathway.

reaction | equation | compartment | EC | gene rule | PMID
ATP:6-deoxy-L-galactose 1-phosphotransferase | ATP + L-Fucose <-> ADP + H+ + L-Fucose 1-phosphate | cytosol | 2.7.1.52 | 1403312_._3_._peg_._1666 | -
ATP:D-fructose 1-phosphotransferase | ATP + D-Fructose <-> ADP + H+ + D-fructose-1-phosphate | cytosol | 2.7.1.3 | 1403312_._3_._peg_._1615 | -
ATP:D-fructose-1-phosphate 6-phosphotransferase | ATP + D-fructose-1-phosphate <-> ADP + H+ + D-fructose-1,6-bisphosphate | cytosol | 2.7.1.56 | (1403312_._3_._peg_._162 and 1403312_._3_._peg_._1666) or 1403312_._3_._peg_._551 | -
D-Fructose 1-phosphate D-glyceraldehyde-3-phosphate-lyase | D-fructose-1-phosphate <-> Glycerone-phosphate + D-Glyceraldehyde | cytosol | 4.1.2.13 | 1403312_._3_._peg_._1420 | -
L-Rhamnulose-1-phosphate lactaldehyde-lyase | L-Rhamnulose 1-phosphate <-> Glycerone-phosphate + L-Lactaldehyde | cytosol | 4.1.2.19 | 1403312_._3_._peg_._1303 | -
ATP:D-glyceraldehyde 3-phosphotransferase | ATP + D-Glyceraldehyde <-> ADP + H+ + Glyceraldehyde3-phosphate | cytosol | 2.7.1.28 | 1403312_._3_._peg_._1524 | -

Genes: 1403312_._3_._peg_._1524, 1403312_._3_._peg_._162, 1403312_._3_._peg_._1666, 1403312_._3_._peg_._551, 1403312_._3_._peg_._1615, 1403312_._3_._peg_._1420, 1403312_._3_._peg_._1303

Subsystem: Fructose and mannose metabolism